cardiolipin biosynthesis I in an organism or community that the file does not name
Subsystem of bin_018 (David-Lee86/min-com-choc), a genome-scale metabolic model of an organism or community that the file does not name. It holds 3 reactions and 1 gene.

1. 3-phosphatidyl-1'-glycerol-3'-phosphate synthase (PHOSPHAGLYPSYN-RXN)
   a CDP-diacylglycerol + sn-glycerol 3-phosphate → CMP + a phosphatidylglycerophosphate + H+  (cytosol)
   Genes: bin_018_contig136_599_1204_-

2. PGP phosphatase (PGPPHOSPHA-RXN)
   a phosphatidylglycerophosphate + H2O → a phosphatidylglycerol + phosphate  (cytosol)

3. CARDIOLIPSYN-RXN
   2 a phosphatidylglycerol → a cardiolipin + glycerol  (cytosol)
   Genes: bin_018_contig136_599_1204_-